GEM-MIT1002_Prokka_SEED_model (C-CoMP-STC/GEM-mit1002): palmitoleate biosynthesis I (from (5Z)-dodec-5-enoate)
Organism: Alteromonas macleodii
6 reactions and 6 genes.
The model file names no subsystems; reactions are grouped by the subsystem or pathway that their identifiers have in BiGG, VMH, KEGG or MetaCyc, so a group may be only a fragment of its pathway.

1. RXN-10654, EC 2.3.1.41
   2 H+ + Malonyl-acyl-carrierprotein- + Cis-Delta5-dodecenoyl-ACPs => CO2 + ACP + 3-oxo-cis-D7-tetradecenoyl-ACPs  (cytosol_0)
   Genes: MIT1002_02538

2. RXN-10655, EC 1.1.1.100
   NADPH + 3-oxo-cis-D7-tetradecenoyl-ACPs <=> NADP + H+ + 3-hydroxy-cis-D7-tetraecenoyl-ACPs  (cytosol_0)
   Genes: MIT1002_01601 or MIT1002_02505 or MIT1002_01733

3. RXN-10656, EC 4.2.1.59
   3-hydroxy-cis-D7-tetraecenoyl-ACPs => H2O + Trans-D3-cis-D7-tetradecenoyl-ACPs  (cytosol_0)
   Genes: MIT1002_01014 or MIT1002_02041

4. RXN-10658, EC 2.3.1.41
   2 H+ + Malonyl-acyl-carrierprotein- + Cis-Delta7-tetradecenoyl-ACPs => CO2 + ACP + 3-oxo-cis-D9-hexadecenoyl-ACPs  (cytosol_0)
   Genes: MIT1002_02538

5. RXN-10659, EC 1.1.1.100
   NADPH + 3-oxo-cis-D9-hexadecenoyl-ACPs <=> NADP + 3-hydroxy-cis-D9-hexaecenoyl-ACPs  (cytosol_0)
   Genes: MIT1002_01601 or MIT1002_02505 or MIT1002_01733

6. RXN-10660, EC 4.2.1.59
   3-hydroxy-cis-D9-hexaecenoyl-ACPs => H2O + O-[S-(2E,9Z-hexadecadienoylpantetheine)-4'-phosphoryl]-L-serine residue  (cytosol_0)
   Genes: MIT1002_02041 or MIT1002_01014

Genes: MIT1002_02538, MIT1002_01014, MIT1002_02041, MIT1002_01601, MIT1002_02505, MIT1002_01733